One subsystem of LIHC (SysBioChalmers/EnzymeConstrained_humanModels), a genome-scale metabolic model of Homo sapiens: 16 reactions and 15 genes.

1. HMR_1573, EC 2.3.3.10
   acetoacetyl-CoA + acetyl-CoA + H2O => CoA + H+ + HMG-CoA  (mitochondria)
   Genes: HMGCS1 or HMGCS2
   Evidence: PMID 11479731, 11087424, 11108725, 1358203, 7893153

2. HMR_6901, EC 2.5.1.91
   farnesyl-PP + 7 isopentenyl-pPP => all-trans-decaprenyl-diphosphate + 7 PPi  (cytosol)
   Genes: PDSS1 or PDSS2

3. HMR_6903, EC 2.5.1.39
   4-hydroxybenzoate + all-trans-decaprenyl-diphosphate => 3-decaprenyl-4-hydroxybenzoate + PPi  (mitochondria)
   Genes: COQ2

4. HMR_6904, EC 1.14.13.-
   3-decaprenyl-4-hydroxybenzoate + H+ + NADPH + O2 => 3,4-dihydroxy-5-all-trans-decaprenylbenzoate + H2O + NADP+  (mitochondria)
   Genes: COQ6

5. HMR_6905, EC 2.1.1.114
   3,4-dihydroxy-5-all-trans-decaprenylbenzoate + SAM => 3-methoxy-4-hydroxy-5-all-trans-decaprenylbenzoate + H+ + SAH  (mitochondria)
   Genes: COQ3

6. HMR_6906, EC 4.1.1.-
   3-methoxy-4-hydroxy-5-all-trans-decaprenylbenzoate + H+ => 2-methoxy-6-(all-trans-decaprenyl)phenol + CO2  (mitochondria)

7. HMR 6907, EC 1.14.13.-
   2-methoxy-6-(all-trans-decaprenyl)phenol + 3 H+ + NADPH + O2 => 2-methoxy-6-all trans-decaprenyl-2-methoxy-1,4-benzoquinol + H2O + NADP+  (mitochondria)
   Genes: COQ6

8. 2-Methoxy-6-Polyprenyl-1, 4-Benzoquinol Methylase, EC 2.1.1.201
   2-methoxy-6-all trans-decaprenyl-2-methoxy-1,4-benzoquinol + SAM => 6-methoxy-3-methyl-2-all-trans-decaprenyl-1,4-benzoquinol + H+ + SAH  (mitochondria)
   Genes: COQ5

9. HMR 6909, EC 1.14.-.-
   6-methoxy-3-methyl-2-all-trans-decaprenyl-1,4-benzoquinol + H+ + NADPH + O2 => 3-demethylubiquinol-10 + H2O + NADP+  (mitochondria)
   Genes: COQ7

10. 3-Demethylubiquinol 3-O-Methyltransferase, EC 2.1.1.64
   3-demethylubiquinol-10 + SAM => 2 H+ + SAH + ubiquinol  (mitochondria)
   Genes: COQ3

11. HMR_7165
   cysteine => [protein]-L-cysteine + H2O  (cytosol)

12. HMR_7166, EC 2.5.1.58
   [protein]-L-cysteine + farnesyl-PP => PPi + S-farnesyl-protein  (cytosol)
   Genes: (FNTA and FNTB) or CHURC1-FNTB

13. HMR_7167, EC 3.4.22.-
   H2O + S-farnesyl-protein => [protein C terminal]-S-farnesyl-L-cysteine  (cytosol)
   Genes: ZMPSTE24

14. HMR_7168, EC 2.1.1.100
   [protein C terminal]-S-farnesyl-L-cysteine + SAM => [protein C terminal]-S-farnesyl-L-cysteine-methyl ester + H+ + SAH  (cytosol)
   Genes: ICMT

15. HMR_7169
   [protein C terminal]-S-farnesyl-L-cysteine-methyl ester + H2O => farnesylcysteine  (cytosol)

16. HMR_7170, EC 1.8.3.5, 1.8.3.6
   farnesylcysteine + H2O + O2 => 2-trans,6-trans-farnesal + cysteine + H2O2  (cytosol)
   Genes: PCYOX1

Genes: HMGCS1, HMGCS2, PDSS1, PDSS2, COQ2, COQ6, COQ3, COQ5, COQ7, FNTA, FNTB, CHURC1-FNTB, ZMPSTE24, ICMT, PCYOX1

Subsystem: Terpenoid backbone biosynthesis